One subsystem of Lactobacillus paracasei strain KL1 (Tjmoutinho/Lactobacillus), a genome-scale metabolic model of Lacticaseibacillus paracasei: 8 reactions and 6 genes.
The model file names no subsystems; reactions are grouped by the subsystem or pathway that their identifiers have in BiGG, VMH, KEGG or MetaCyc, so a group may be only a fragment of its pathway.

reaction | equation | compartment | EC | gene rule | PMID
Acetyl-L,L-diaminopimelate aminotransferase | 2-Oxoglutarate + N-acetyl-LL-2,6-diaminopimelate <-> L-Glutamate + L-2-Acetamido-6-oxopimelate | cytosol | 2.6.1.- | 1597_._28_._peg_._1616 or 1597_._28_._peg_._261 | -
Acetyl-CoA:L-2,3,4,5-tetrahydrodipicolinate N2-acetyltransferase | H2O + Acetyl-CoA + tetrahydrodipicolinate <-> CoA + L-2-Acetamido-6-oxopimelate | cytosol | 2.3.1.89 | 1597_._28_._peg_._2309 | -
N6-Acetyl-LL-2,6-diaminoheptanedioate amidohydrolase | H2O + N-acetyl-LL-2,6-diaminopimelate <-> Acetate + LL-2,6-Diaminopimelate | cytosol | 3.5.1.47 | 1597_._28_._peg_._2310 | -
LL-2,6-Diaminoheptanedioate 2-epimerase | LL-2,6-Diaminopimelate <-> meso-2,6-Diaminopimelate | cytosol | 5.1.1.7 | 1597_._28_._peg_._2306 | -
meso-2,6-diaminoheptanedioate carboxy-lyase (L-lysine-forming) | H+ + meso-2,6-Diaminopimelate <-> CO2 + L-Lysine | cytosol | 4.1.1.20 | 1597_._28_._peg_._2308 | -
UDP-N-acetylmuramoyl-L-alanyl-D-glutamate:(L)-meso-2,6-diaminoheptanedioate gamma-ligase (ADP-forming) | ATP + meso-2,6-Diaminopimelate + UDP-N-acetylmuramoyl-L-alanyl-D-glutamate -> ADP + Phosphate + H+ + UDP-N-acetylmuramoyl-L-alanyl-D-gamma-glutamyl-meso-2-6-diaminopimelate | cytosol | 6.3.2.13 | - | -
UDP-N-acetylmuramoyl-L-alanyl-D-glutamyl-meso-2,6-diaminoheptanedioate:D-alanyl-D-alanine ligase(ADP-forming) | ATP + Ala-Ala + UDP-N-acetylmuramoyl-L-alanyl-D-gamma-glutamyl-meso-2-6-diaminopimelate -> ADP + Phosphate + H+ + UDP-N-acetylmuramoyl-L-alanyl-D-glutamyl-6-carboxy-L-lysyl-D-alanyl- D-alanine | cytosol | 6.3.2.10, 6.3.2.15 | - | -
rxn03012 | L-2-Amino-6-oxopimelate -> H2O + H+ + tetrahydrodipicolinate | cytosol | 3.5.99.- | - | -

Genes: 1597_._28_._peg_._1616, 1597_._28_._peg_._261, 1597_._28_._peg_._2309, 1597_._28_._peg_._2306, 1597_._28_._peg_._2310, 1597_._28_._peg_._2308

Subsystem: Lysine biosynthesis